One subsystem of 574093.3 (emmamglass/PATHGENN), a genome-scale metabolic model of Streptococcus pneumoniae AP200: 13 reactions and 12 genes.
The model file names no subsystems; reactions are grouped by the subsystem or pathway that their identifiers have in BiGG, VMH, KEGG or MetaCyc, so a group may be only a fragment of its pathway.
Gene identifiers with a prefix, such as sdz:Asd1617_00381, appear to be sequence matches in KEGG and can belong to other species.

1. (R)-Pantoate:NADP+ 2-oxidoreductase, EC 1.1.1.169
   Pantoate + NADP <=> 2-Dehydropantoate + NADPH + H+  (cytosol)
   Genes: sdz:Asd1617_00381

2. ATP:pantothenate 4'-phosphotransferase, EC 2.7.1.33, 2.7.1.34
   Pantetheine + ATP <=> Phosphopantetheine + ADP + H+  (cytosol)
   Genes: sjj:SPJ_0776

3. Pantetheine-Phosphate Adenylyltransferase, EC 2.7.7.3
   Phosphopantetheine + ATP => Dephospho-CoA + PPi  (cytosol)
   Genes: snp:SPAP_1979 or spn:SP_1968

4. Dephospho-Coa Kinase, EC 2.7.1.24
   ATP + Dephospho-CoA => ADP + CoA + H+  (cytosol)
   Genes: spd:SPD_0859

5. ATP:pantothenate 4'-phosphotransferase, EC 2.7.1.33
   N-Pantothenoylcysteine + ATP <=> ADP + H+ + (R)-4'-Phosphopantothenoyl-L-cysteine  (cytosol)
   Genes: sjj:SPJ_0776

6. N-[(R)-4'-Phosphopantothenoyl]-L-cysteine carboxy-lyase, EC 4.1.1.36
   (R)-4'-Phosphopantothenoyl-L-cysteine + H+ => CO2 + Phosphopantetheine  (cytosol)
   Genes: spn:SP_1231

7. CoA:apo-[acyl-carrier-protein] pantetheinephosphotransferase, EC 2.7.8.-, 2.7.8.7
   apo-ACP + CoA <=> Adenosine 3-5-bisphosphate + ACP  (cytosol)
   Genes: snp:SPAP_1706

8. Acetolactate Synthase, EC 2.2.1.6
   2 Pyruvate + H+ => CO2 + ALCTT  (cytosol)
   Genes: spn:SP_0446 or snp:SPAP_0459

9. 2,3-Dihydroxy-3-Methylbutanoate:Nadp+ Oxidoreductase (Isomerizing), EC 1.1.1.86
   ALCTT + NADPH + H+ <=> 2,3-Dihydroxy-isovalerate + NADP  (cytosol)
   Genes: spd:SPD_0406

10. 2,3-Dihydroxy-3-methylbutanoate hydro-lyase, EC 4.2.1.9
   2,3-Dihydroxy-isovalerate => H2O + 3-Methyl-2-oxobutanoate  (cytosol)
   Genes: spp:SPP_2182

11. ATP:pantothenate 4-phosphotransferase
   H2O [cytosol] + ATP [cytosol] + PAN [extracellular] => ADP [cytosol] + Phosphate [cytosol] + H+ [cytosol] + PAN [cytosol]

12. ATP:pantothenate 4'-phosphotransferase, EC 2.7.1.33
   PAN + ATP <=> 4-phosphopantothenate + ADP + H+  (cytosol)
   Genes: sjj:SPJ_0776

13. (R)-4'-Phosphopantothenate:L-Cysteine Ligase, EC 6.3.2.5
   4-phosphopantothenate + CTP + L-Cysteine => PPi + CMP + 2 H+ + (R)-4'-Phosphopantothenoyl-L-cysteine  (cytosol)
   Genes: spx:SPG_1121

Genes: snp:SPAP_1979, spn:SP_1968, spd:SPD_0406, spd:SPD_0859, sdz:Asd1617_00381, spn:SP_1231, sjj:SPJ_0776, snp:SPAP_1706, spp:SPP_2182, spn:SP_0446, snp:SPAP_0459, spx:SPG_1121

Subsystem: Pantothenate and CoA biosynthesis